1-acyl-sn-glycerol-3-phosphate acyltransferase alpha (gene AGPAT1, UniProt Q99943, HMDBP01581, locus 6p21.3); also called 1-AGP acyltransferase 1, 1-AGPAT 1, 1-acylglycerol-3-phosphate O-acyltransferase 1, LPAAT-alpha, Lysophosphatidic acid acyltransferase alpha, Protein G15 (part 67 of 96)

Organism: Homo sapiens

Pathways:
De Novo Triacylglycerol Biosynthesis TG(22:1(13Z)/18:4(6Z,9Z,12Z,15Z)/18:3(6Z,9Z,12Z)) (SMP23710); De Novo Triacylglycerol Biosynthesis TG(22:1(13Z)/18:4(6Z,9Z,12Z,15Z)/18:3(9Z,12Z,15Z)) (SMP23715); De Novo Triacylglycerol Biosynthesis TG(22:1(13Z)/18:4(6Z,9Z,12Z,15Z)/18:4(6Z,9Z,12Z,15Z)) (SMP23716); De Novo Triacylglycerol Biosynthesis TG(22:1(13Z)/18:4(6Z,9Z,12Z,15Z)/20:2(11Z,14Z)) (SMP36849); De Novo Triacylglycerol Biosynthesis TG(22:1(13Z)/18:4(6Z,9Z,12Z,15Z)/20:3(8Z,11Z,14Z)) (SMP36850); De Novo Triacylglycerol Biosynthesis TG(22:1(13Z)/18:4(6Z,9Z,12Z,15Z)/20:4(5Z,8Z,11Z,14Z)) (SMP23711); De Novo Triacylglycerol Biosynthesis TG(22:1(13Z)/18:4(6Z,9Z,12Z,15Z)/20:4(8Z,11Z,14Z,17Z)) (SMP23717); De Novo Triacylglycerol Biosynthesis TG(22:1(13Z)/18:4(6Z,9Z,12Z,15Z)/20:5(5Z,8Z,11Z,14Z,17Z)) (SMP23718); De Novo Triacylglycerol Biosynthesis TG(22:1(13Z)/18:4(6Z,9Z,12Z,15Z)/22:1(13Z)) (SMP23707); De Novo Triacylglycerol Biosynthesis TG(22:1(13Z)/18:4(6Z,9Z,12Z,15Z)/22:2(13Z,16Z)) (SMP23712); De Novo Triacylglycerol Biosynthesis TG(22:1(13Z)/18:4(6Z,9Z,12Z,15Z)/22:4(7Z,10Z,13Z,16Z)) (SMP23713); De Novo Triacylglycerol Biosynthesis TG(22:1(13Z)/18:4(6Z,9Z,12Z,15Z)/22:5(4Z,7Z,10Z,13Z,16Z)) (SMP23714); De Novo Triacylglycerol Biosynthesis TG(22:1(13Z)/18:4(6Z,9Z,12Z,15Z)/22:5(7Z,10Z,13Z,16Z,19Z)) (SMP23719); De Novo Triacylglycerol Biosynthesis TG(22:1(13Z)/18:4(6Z,9Z,12Z,15Z)/22:6(4Z,7Z,10Z,13Z,16Z,19Z)) (SMP23720); De Novo Triacylglycerol Biosynthesis TG(22:1(13Z)/18:4(6Z,9Z,12Z,15Z)/24:1(15Z)) (SMP23708); De Novo Triacylglycerol Biosynthesis TG(22:1(13Z)/19:2(10Z,13Z)/22:6(4Z,7Z,10Z,13Z,16Z,19Z)) (SMP36851); De Novo Triacylglycerol Biosynthesis TG(22:1(13Z)/20:0/18:2(9Z,12Z)) (SMP23457); De Novo Triacylglycerol Biosynthesis TG(22:1(13Z)/20:0/18:3(6Z,9Z,12Z)) (SMP23458); De Novo Triacylglycerol Biosynthesis TG(22:1(13Z)/20:0/18:3(9Z,12Z,15Z)) (SMP23463); De Novo Triacylglycerol Biosynthesis TG(22:1(13Z)/20:0/18:4(6Z,9Z,12Z,15Z)) (SMP23464); De Novo Triacylglycerol Biosynthesis TG(22:1(13Z)/20:0/20:2(11Z,14Z)) (SMP36852); De Novo Triacylglycerol Biosynthesis TG(22:1(13Z)/20:0/20:3(8Z,11Z,14Z)) (SMP36853); De Novo Triacylglycerol Biosynthesis TG(22:1(13Z)/20:0/20:4(5Z,8Z,11Z,14Z)) (SMP23459); De Novo Triacylglycerol Biosynthesis TG(22:1(13Z)/20:0/20:4(8Z,11Z,14Z,17Z)) (SMP23465); De Novo Triacylglycerol Biosynthesis TG(22:1(13Z)/20:0/20:5(5Z,8Z,11Z,14Z,17Z)) (SMP23466); De Novo Triacylglycerol Biosynthesis TG(22:1(13Z)/20:0/22:1(13Z)) (SMP23455); De Novo Triacylglycerol Biosynthesis TG(22:1(13Z)/20:0/22:2(13Z,16Z)) (SMP23460); De Novo Triacylglycerol Biosynthesis TG(22:1(13Z)/20:0/22:4(7Z,10Z,13Z,16Z)) (SMP23461); De Novo Triacylglycerol Biosynthesis TG(22:1(13Z)/20:0/22:5(4Z,7Z,10Z,13Z,16Z)) (SMP23462); De Novo Triacylglycerol Biosynthesis TG(22:1(13Z)/20:0/22:5(7Z,10Z,13Z,16Z,19Z)) (SMP23467); De Novo Triacylglycerol Biosynthesis TG(22:1(13Z)/20:0/22:6(4Z,7Z,10Z,13Z,16Z,19Z)) (SMP23468); De Novo Triacylglycerol Biosynthesis TG(22:1(13Z)/20:0/24:1(15Z)) (SMP23456); De Novo Triacylglycerol Biosynthesis TG(22:1(13Z)/20:1(11Z)/18:2(9Z,12Z)) (SMP23555); De Novo Triacylglycerol Biosynthesis TG(22:1(13Z)/20:1(11Z)/18:3(6Z,9Z,12Z)) (SMP23556); De Novo Triacylglycerol Biosynthesis TG(22:1(13Z)/20:1(11Z)/18:3(9Z,12Z,15Z)) (SMP23561); De Novo Triacylglycerol Biosynthesis TG(22:1(13Z)/20:1(11Z)/18:4(6Z,9Z,12Z,15Z)) (SMP23562); De Novo Triacylglycerol Biosynthesis TG(22:1(13Z)/20:1(11Z)/20:2(11Z,14Z)) (SMP36854); De Novo Triacylglycerol Biosynthesis TG(22:1(13Z)/20:1(11Z)/20:3(8Z,11Z,14Z)) (SMP36855); De Novo Triacylglycerol Biosynthesis TG(22:1(13Z)/20:1(11Z)/20:4(5Z,8Z,11Z,14Z)) (SMP23557); De Novo Triacylglycerol Biosynthesis TG(22:1(13Z)/20:1(11Z)/20:4(8Z,11Z,14Z,17Z)) (SMP23563); De Novo Triacylglycerol Biosynthesis TG(22:1(13Z)/20:1(11Z)/20:5(5Z,8Z,11Z,14Z,17Z)) (SMP23564); De Novo Triacylglycerol Biosynthesis TG(22:1(13Z)/20:1(11Z)/22:1(13Z)) (SMP23553); De Novo Triacylglycerol Biosynthesis TG(22:1(13Z)/20:1(11Z)/22:2(13Z,16Z)) (SMP23558); De Novo Triacylglycerol Biosynthesis TG(22:1(13Z)/20:1(11Z)/22:4(7Z,10Z,13Z,16Z)) (SMP23559); De Novo Triacylglycerol Biosynthesis TG(22:1(13Z)/20:1(11Z)/22:5(4Z,7Z,10Z,13Z,16Z)) (SMP23560); De Novo Triacylglycerol Biosynthesis TG(22:1(13Z)/20:1(11Z)/22:5(7Z,10Z,13Z,16Z,19Z)) (SMP23565); De Novo Triacylglycerol Biosynthesis TG(22:1(13Z)/20:1(11Z)/22:6(4Z,7Z,10Z,13Z,16Z,19Z)) (SMP23566); De Novo Triacylglycerol Biosynthesis TG(22:1(13Z)/20:1(11Z)/24:1(15Z)) (SMP23554); De Novo Triacylglycerol Biosynthesis TG(22:1(13Z)/20:2(11Z,14Z)/18:2(9Z,12Z)) (SMP36856); De Novo Triacylglycerol Biosynthesis TG(22:1(13Z)/20:2(11Z,14Z)/18:3(6Z,9Z,12Z)) (SMP36857); De Novo Triacylglycerol Biosynthesis TG(22:1(13Z)/20:2(11Z,14Z)/18:3(9Z,12Z,15Z)) (SMP36858); De Novo Triacylglycerol Biosynthesis TG(22:1(13Z)/20:2(11Z,14Z)/18:4(6Z,9Z,12Z,15Z)) (SMP36859); De Novo Triacylglycerol Biosynthesis TG(22:1(13Z)/20:2(11Z,14Z)/20:2(11Z,14Z)) (SMP36860); De Novo Triacylglycerol Biosynthesis TG(22:1(13Z)/20:2(11Z,14Z)/20:3(8Z,11Z,14Z)) (SMP36861); De Novo Triacylglycerol Biosynthesis TG(22:1(13Z)/20:2(11Z,14Z)/20:4(5Z,8Z,11Z,14Z)) (SMP36862); De Novo Triacylglycerol Biosynthesis TG(22:1(13Z)/20:2(11Z,14Z)/20:4(8Z,11Z,14Z,17Z)) (SMP36863); De Novo Triacylglycerol Biosynthesis TG(22:1(13Z)/20:2(11Z,14Z)/20:5(5Z,8Z,11Z,14Z,17Z)) (SMP36864); De Novo Triacylglycerol Biosynthesis TG(22:1(13Z)/20:2(11Z,14Z)/22:1(13Z)) (SMP36865); De Novo Triacylglycerol Biosynthesis TG(22:1(13Z)/20:2(11Z,14Z)/22:2(13Z,16Z)) (SMP36866); De Novo Triacylglycerol Biosynthesis TG(22:1(13Z)/20:2(11Z,14Z)/22:4(7Z,10Z,13Z,16Z)) (SMP36867); De Novo Triacylglycerol Biosynthesis TG(22:1(13Z)/20:2(11Z,14Z)/22:5(4Z,7Z,10Z,13Z,16Z)) (SMP36868); De Novo Triacylglycerol Biosynthesis TG(22:1(13Z)/20:2(11Z,14Z)/22:5(7Z,10Z,13Z,16Z,19Z)) (SMP36869); De Novo Triacylglycerol Biosynthesis TG(22:1(13Z)/20:2(11Z,14Z)/24:1(15Z)) (SMP36870); De Novo Triacylglycerol Biosynthesis TG(22:1(13Z)/20:3(5Z,8Z,11Z)/18:2(9Z,12Z)) (SMP23569); De Novo Triacylglycerol Biosynthesis TG(22:1(13Z)/20:3(5Z,8Z,11Z)/18:3(6Z,9Z,12Z)) (SMP23570); De Novo Triacylglycerol Biosynthesis TG(22:1(13Z)/20:3(5Z,8Z,11Z)/18:3(9Z,12Z,15Z)) (SMP23575); De Novo Triacylglycerol Biosynthesis TG(22:1(13Z)/20:3(5Z,8Z,11Z)/18:4(6Z,9Z,12Z,15Z)) (SMP23576); De Novo Triacylglycerol Biosynthesis TG(22:1(13Z)/20:3(5Z,8Z,11Z)/20:2(11Z,14Z)) (SMP36871); De Novo Triacylglycerol Biosynthesis TG(22:1(13Z)/20:3(5Z,8Z,11Z)/20:3(8Z,11Z,14Z)) (SMP36872); De Novo Triacylglycerol Biosynthesis TG(22:1(13Z)/20:3(5Z,8Z,11Z)/20:4(5Z,8Z,11Z,14Z)) (SMP23571); De Novo Triacylglycerol Biosynthesis TG(22:1(13Z)/20:3(5Z,8Z,11Z)/20:4(8Z,11Z,14Z,17Z)) (SMP23577); De Novo Triacylglycerol Biosynthesis TG(22:1(13Z)/20:3(5Z,8Z,11Z)/20:5(5Z,8Z,11Z,14Z,17Z)) (SMP23578); De Novo Triacylglycerol Biosynthesis TG(22:1(13Z)/20:3(5Z,8Z,11Z)/22:1(13Z)) (SMP23567); De Novo Triacylglycerol Biosynthesis TG(22:1(13Z)/20:3(5Z,8Z,11Z)/22:2(13Z,16Z)) (SMP23572); De Novo Triacylglycerol Biosynthesis TG(22:1(13Z)/20:3(5Z,8Z,11Z)/22:4(7Z,10Z,13Z,16Z)) (SMP23573); De Novo Triacylglycerol Biosynthesis TG(22:1(13Z)/20:3(5Z,8Z,11Z)/22:5(4Z,7Z,10Z,13Z,16Z)) (SMP23574); De Novo Triacylglycerol Biosynthesis TG(22:1(13Z)/20:3(5Z,8Z,11Z)/22:5(7Z,10Z,13Z,16Z,19Z)) (SMP23579); De Novo Triacylglycerol Biosynthesis TG(22:1(13Z)/20:3(5Z,8Z,11Z)/22:6(4Z,7Z,10Z,13Z,16Z,19Z)) (SMP23580); De Novo Triacylglycerol Biosynthesis TG(22:1(13Z)/20:3(5Z,8Z,11Z)/24:1(15Z)) (SMP23568); De Novo Triacylglycerol Biosynthesis TG(22:1(13Z)/20:3(8Z,11Z,14Z)/18:2(9Z,12Z)) (SMP36873); De Novo Triacylglycerol Biosynthesis TG(22:1(13Z)/20:3(8Z,11Z,14Z)/18:3(6Z,9Z,12Z)) (SMP36874); De Novo Triacylglycerol Biosynthesis TG(22:1(13Z)/20:3(8Z,11Z,14Z)/18:3(9Z,12Z,15Z)) (SMP36875); De Novo Triacylglycerol Biosynthesis TG(22:1(13Z)/20:3(8Z,11Z,14Z)/18:4(6Z,9Z,12Z,15Z)) (SMP36876); De Novo Triacylglycerol Biosynthesis TG(22:1(13Z)/20:3(8Z,11Z,14Z)/20:2(11Z,14Z)) (SMP36877); De Novo Triacylglycerol Biosynthesis TG(22:1(13Z)/20:3(8Z,11Z,14Z)/20:3(8Z,11Z,14Z)) (SMP36878); De Novo Triacylglycerol Biosynthesis TG(22:1(13Z)/20:3(8Z,11Z,14Z)/20:4(5Z,8Z,11Z,14Z)) (SMP36879); De Novo Triacylglycerol Biosynthesis TG(22:1(13Z)/20:3(8Z,11Z,14Z)/20:4(8Z,11Z,14Z,17Z)) (SMP36880); De Novo Triacylglycerol Biosynthesis TG(22:1(13Z)/20:3(8Z,11Z,14Z)/20:5(5Z,8Z,11Z,14Z,17Z)) (SMP36881); De Novo Triacylglycerol Biosynthesis TG(22:1(13Z)/20:3(8Z,11Z,14Z)/22:1(13Z)) (SMP36882); De Novo Triacylglycerol Biosynthesis TG(22:1(13Z)/20:3(8Z,11Z,14Z)/22:2(13Z,16Z)) (SMP36883); De Novo Triacylglycerol Biosynthesis TG(22:1(13Z)/20:3(8Z,11Z,14Z)/22:4(7Z,10Z,13Z,16Z)) (SMP36884); De Novo Triacylglycerol Biosynthesis TG(22:1(13Z)/20:3(8Z,11Z,14Z)/22:5(4Z,7Z,10Z,13Z,16Z)) (SMP36885); De Novo Triacylglycerol Biosynthesis TG(22:1(13Z)/20:3(8Z,11Z,14Z)/22:5(7Z,10Z,13Z,16Z,19Z)) (SMP36886); De Novo Triacylglycerol Biosynthesis TG(22:1(13Z)/20:3(8Z,11Z,14Z)/22:6(4Z,7Z,10Z,13Z,16Z,19Z)) (SMP36887); De Novo Triacylglycerol Biosynthesis TG(22:1(13Z)/20:3(8Z,11Z,14Z)/24:1(15Z)) (SMP36888); De Novo Triacylglycerol Biosynthesis TG(22:1(13Z)/20:4(5Z,8Z,11Z,14Z)/18:2(9Z,12Z)) (SMP23639); De Novo Triacylglycerol Biosynthesis TG(22:1(13Z)/20:4(5Z,8Z,11Z,14Z)/18:3(6Z,9Z,12Z)) (SMP23640); De Novo Triacylglycerol Biosynthesis TG(22:1(13Z)/20:4(5Z,8Z,11Z,14Z)/18:3(9Z,12Z,15Z)) (SMP23645); De Novo Triacylglycerol Biosynthesis TG(22:1(13Z)/20:4(5Z,8Z,11Z,14Z)/18:4(6Z,9Z,12Z,15Z)) (SMP23646); De Novo Triacylglycerol Biosynthesis TG(22:1(13Z)/20:4(5Z,8Z,11Z,14Z)/20:2(11Z,14Z)) (SMP36889); De Novo Triacylglycerol Biosynthesis TG(22:1(13Z)/20:4(5Z,8Z,11Z,14Z)/20:3(8Z,11Z,14Z)) (SMP36890); De Novo Triacylglycerol Biosynthesis TG(22:1(13Z)/20:4(5Z,8Z,11Z,14Z)/20:4(5Z,8Z,11Z,14Z)) (SMP23641); De Novo Triacylglycerol Biosynthesis TG(22:1(13Z)/20:4(5Z,8Z,11Z,14Z)/20:4(8Z,11Z,14Z,17Z)) (SMP23647); De Novo Triacylglycerol Biosynthesis TG(22:1(13Z)/20:4(5Z,8Z,11Z,14Z)/20:5(5Z,8Z,11Z,14Z,17Z)) (SMP23648); De Novo Triacylglycerol Biosynthesis TG(22:1(13Z)/20:4(5Z,8Z,11Z,14Z)/22:1(13Z)) (SMP23637); De Novo Triacylglycerol Biosynthesis TG(22:1(13Z)/20:4(5Z,8Z,11Z,14Z)/22:2(13Z,16Z)) (SMP23642); De Novo Triacylglycerol Biosynthesis TG(22:1(13Z)/20:4(5Z,8Z,11Z,14Z)/22:4(7Z,10Z,13Z,16Z)) (SMP23643); De Novo Triacylglycerol Biosynthesis TG(22:1(13Z)/20:4(5Z,8Z,11Z,14Z)/22:5(4Z,7Z,10Z,13Z,16Z)) (SMP23644); De Novo Triacylglycerol Biosynthesis TG(22:1(13Z)/20:4(5Z,8Z,11Z,14Z)/22:5(7Z,10Z,13Z,16Z,19Z)) (SMP23649); De Novo Triacylglycerol Biosynthesis TG(22:1(13Z)/20:4(5Z,8Z,11Z,14Z)/22:6(4Z,7Z,10Z,13Z,16Z,19Z)) (SMP23650); De Novo Triacylglycerol Biosynthesis TG(22:1(13Z)/20:4(5Z,8Z,11Z,14Z)/24:1(15Z)) (SMP23638); De Novo Triacylglycerol Biosynthesis TG(22:1(13Z)/20:4(8Z,11Z,14Z,17Z)/18:2(9Z,12Z)) (SMP23723); De Novo Triacylglycerol Biosynthesis TG(22:1(13Z)/20:4(8Z,11Z,14Z,17Z)/18:3(6Z,9Z,12Z)) (SMP23724); De Novo Triacylglycerol Biosynthesis TG(22:1(13Z)/20:4(8Z,11Z,14Z,17Z)/18:3(9Z,12Z,15Z)) (SMP23729); De Novo Triacylglycerol Biosynthesis TG(22:1(13Z)/20:4(8Z,11Z,14Z,17Z)/18:4(6Z,9Z,12Z,15Z)) (SMP23730); De Novo Triacylglycerol Biosynthesis TG(22:1(13Z)/20:4(8Z,11Z,14Z,17Z)/20:2(11Z,14Z)) (SMP36891); De Novo Triacylglycerol Biosynthesis TG(22:1(13Z)/20:4(8Z,11Z,14Z,17Z)/20:3(8Z,11Z,14Z)) (SMP36892); De Novo Triacylglycerol Biosynthesis TG(22:1(13Z)/20:4(8Z,11Z,14Z,17Z)/20:4(5Z,8Z,11Z,14Z)) (SMP23725); De Novo Triacylglycerol Biosynthesis TG(22:1(13Z)/20:4(8Z,11Z,14Z,17Z)/20:4(8Z,11Z,14Z,17Z)) (SMP23731); De Novo Triacylglycerol Biosynthesis TG(22:1(13Z)/20:4(8Z,11Z,14Z,17Z)/20:5(5Z,8Z,11Z,14Z,17Z)) (SMP23732); De Novo Triacylglycerol Biosynthesis TG(22:1(13Z)/20:4(8Z,11Z,14Z,17Z)/22:1(13Z)) (SMP23721); De Novo Triacylglycerol Biosynthesis TG(22:1(13Z)/20:4(8Z,11Z,14Z,17Z)/22:2(13Z,16Z)) (SMP23726); De Novo Triacylglycerol Biosynthesis TG(22:1(13Z)/20:4(8Z,11Z,14Z,17Z)/22:4(7Z,10Z,13Z,16Z)) (SMP23727); De Novo Triacylglycerol Biosynthesis TG(22:1(13Z)/20:4(8Z,11Z,14Z,17Z)/22:5(4Z,7Z,10Z,13Z,16Z)) (SMP23728); De Novo Triacylglycerol Biosynthesis TG(22:1(13Z)/20:4(8Z,11Z,14Z,17Z)/22:5(7Z,10Z,13Z,16Z,19Z)) (SMP23733); De Novo Triacylglycerol Biosynthesis TG(22:1(13Z)/20:4(8Z,11Z,14Z,17Z)/22:6(4Z,7Z,10Z,13Z,16Z,19Z)) (SMP23734); De Novo Triacylglycerol Biosynthesis TG(22:1(13Z)/20:4(8Z,11Z,14Z,17Z)/24:1(15Z)) (SMP23722); De Novo Triacylglycerol Biosynthesis TG(22:1(13Z)/20:5(5Z,8Z,11Z,14Z,17Z)/18:2(9Z,12Z)) (SMP23737); De Novo Triacylglycerol Biosynthesis TG(22:1(13Z)/20:5(5Z,8Z,11Z,14Z,17Z)/18:3(6Z,9Z,12Z)) (SMP23738); De Novo Triacylglycerol Biosynthesis TG(22:1(13Z)/20:5(5Z,8Z,11Z,14Z,17Z)/18:3(9Z,12Z,15Z)) (SMP23743); De Novo Triacylglycerol Biosynthesis TG(22:1(13Z)/20:5(5Z,8Z,11Z,14Z,17Z)/18:4(6Z,9Z,12Z,15Z)) (SMP23744); De Novo Triacylglycerol Biosynthesis TG(22:1(13Z)/20:5(5Z,8Z,11Z,14Z,17Z)/20:2(11Z,14Z)) (SMP36893); De Novo Triacylglycerol Biosynthesis TG(22:1(13Z)/20:5(5Z,8Z,11Z,14Z,17Z)/20:3(8Z,11Z,14Z)) (SMP36894); De Novo Triacylglycerol Biosynthesis TG(22:1(13Z)/20:5(5Z,8Z,11Z,14Z,17Z)/20:4(5Z,8Z,11Z,14Z)) (SMP23739); De Novo Triacylglycerol Biosynthesis TG(22:1(13Z)/20:5(5Z,8Z,11Z,14Z,17Z)/20:4(8Z,11Z,14Z,17Z)) (SMP23745); De Novo Triacylglycerol Biosynthesis TG(22:1(13Z)/20:5(5Z,8Z,11Z,14Z,17Z)/20:5(5Z,8Z,11Z,14Z,17Z)) (SMP23746); De Novo Triacylglycerol Biosynthesis TG(22:1(13Z)/20:5(5Z,8Z,11Z,14Z,17Z)/22:1(13Z)) (SMP23735); De Novo Triacylglycerol Biosynthesis TG(22:1(13Z)/20:5(5Z,8Z,11Z,14Z,17Z)/22:2(13Z,16Z)) (SMP23740); De Novo Triacylglycerol Biosynthesis TG(22:1(13Z)/20:5(5Z,8Z,11Z,14Z,17Z)/22:4(7Z,10Z,13Z,16Z)) (SMP23741); De Novo Triacylglycerol Biosynthesis TG(22:1(13Z)/20:5(5Z,8Z,11Z,14Z,17Z)/22:5(4Z,7Z,10Z,13Z,16Z)) (SMP23742); De Novo Triacylglycerol Biosynthesis TG(22:1(13Z)/20:5(5Z,8Z,11Z,14Z,17Z)/22:5(7Z,10Z,13Z,16Z,19Z)) (SMP23747); De Novo Triacylglycerol Biosynthesis TG(22:1(13Z)/20:5(5Z,8Z,11Z,14Z,17Z)/22:6(4Z,7Z,10Z,13Z,16Z,19Z)) (SMP23748); De Novo Triacylglycerol Biosynthesis TG(22:1(13Z)/20:5(5Z,8Z,11Z,14Z,17Z)/24:1(15Z)) (SMP23736); De Novo Triacylglycerol Biosynthesis TG(22:1(13Z)/22:0/18:2(9Z,12Z)) (SMP23471); De Novo Triacylglycerol Biosynthesis TG(22:1(13Z)/22:0/18:3(6Z,9Z,12Z)) (SMP23472); De Novo Triacylglycerol Biosynthesis TG(22:1(13Z)/22:0/18:3(9Z,12Z,15Z)) (SMP23477); De Novo Triacylglycerol Biosynthesis TG(22:1(13Z)/22:0/18:4(6Z,9Z,12Z,15Z)) (SMP23478); De Novo Triacylglycerol Biosynthesis TG(22:1(13Z)/22:0/20:2(11Z,14Z)) (SMP36895); De Novo Triacylglycerol Biosynthesis TG(22:1(13Z)/22:0/20:3(8Z,11Z,14Z)) (SMP36896); De Novo Triacylglycerol Biosynthesis TG(22:1(13Z)/22:0/20:4(5Z,8Z,11Z,14Z)) (SMP23473); De Novo Triacylglycerol Biosynthesis TG(22:1(13Z)/22:0/20:4(8Z,11Z,14Z,17Z)) (SMP23479); De Novo Triacylglycerol Biosynthesis TG(22:1(13Z)/22:0/20:5(5Z,8Z,11Z,14Z,17Z)) (SMP23480); De Novo Triacylglycerol Biosynthesis TG(22:1(13Z)/22:0/22:1(13Z)) (SMP23469); De Novo Triacylglycerol Biosynthesis TG(22:1(13Z)/22:0/22:2(13Z,16Z)) (SMP23474); De Novo Triacylglycerol Biosynthesis TG(22:1(13Z)/22:0/22:4(7Z,10Z,13Z,16Z)) (SMP23475); De Novo Triacylglycerol Biosynthesis TG(22:1(13Z)/22:0/22:5(4Z,7Z,10Z,13Z,16Z)) (SMP23476); De Novo Triacylglycerol Biosynthesis TG(22:1(13Z)/22:0/22:5(7Z,10Z,13Z,16Z,19Z)) (SMP23481); De Novo Triacylglycerol Biosynthesis TG(22:1(13Z)/22:0/22:6(4Z,7Z,10Z,13Z,16Z,19Z)) (SMP23482); De Novo Triacylglycerol Biosynthesis TG(22:1(13Z)/22:0/24:1(15Z)) (SMP23470); De Novo Triacylglycerol Biosynthesis TG(22:1(13Z)/22:1(13Z)/18:2(9Z,12Z)) (SMP23583); De Novo Triacylglycerol Biosynthesis TG(22:1(13Z)/22:1(13Z)/18:3(6Z,9Z,12Z)) (SMP23584); De Novo Triacylglycerol Biosynthesis TG(22:1(13Z)/22:1(13Z)/18:3(9Z,12Z,15Z)) (SMP23589); De Novo Triacylglycerol Biosynthesis TG(22:1(13Z)/22:1(13Z)/18:4(6Z,9Z,12Z,15Z)) (SMP23590); De Novo Triacylglycerol Biosynthesis TG(22:1(13Z)/22:1(13Z)/20:2(11Z,14Z)) (SMP36897); De Novo Triacylglycerol Biosynthesis TG(22:1(13Z)/22:1(13Z)/20:3(8Z,11Z,14Z)) (SMP36898); De Novo Triacylglycerol Biosynthesis TG(22:1(13Z)/22:1(13Z)/20:4(5Z,8Z,11Z,14Z)) (SMP23585); De Novo Triacylglycerol Biosynthesis TG(22:1(13Z)/22:1(13Z)/20:4(8Z,11Z,14Z,17Z)) (SMP23591); De Novo Triacylglycerol Biosynthesis TG(22:1(13Z)/22:1(13Z)/20:5(5Z,8Z,11Z,14Z,17Z)) (SMP23592); De Novo Triacylglycerol Biosynthesis TG(22:1(13Z)/22:1(13Z)/22:1(13Z)) (SMP23581); De Novo Triacylglycerol Biosynthesis TG(22:1(13Z)/22:1(13Z)/22:2(13Z,16Z)) (SMP23586); De Novo Triacylglycerol Biosynthesis TG(22:1(13Z)/22:1(13Z)/22:4(7Z,10Z,13Z,16Z)) (SMP23587); De Novo Triacylglycerol Biosynthesis TG(22:1(13Z)/22:1(13Z)/22:5(4Z,7Z,10Z,13Z,16Z)) (SMP23588); De Novo Triacylglycerol Biosynthesis TG(22:1(13Z)/22:1(13Z)/22:5(7Z,10Z,13Z,16Z,19Z)) (SMP23593); De Novo Triacylglycerol Biosynthesis TG(22:1(13Z)/22:1(13Z)/22:6(4Z,7Z,10Z,13Z,16Z,19Z)) (SMP23594); De Novo Triacylglycerol Biosynthesis TG(22:1(13Z)/22:1(13Z)/24:1(15Z)) (SMP23582); De Novo Triacylglycerol Biosynthesis TG(22:1(13Z)/22:2(13Z,16Z)/18:2(9Z,12Z)) (SMP23653); De Novo Triacylglycerol Biosynthesis TG(22:1(13Z)/22:2(13Z,16Z)/18:3(6Z,9Z,12Z)) (SMP23654); De Novo Triacylglycerol Biosynthesis TG(22:1(13Z)/22:2(13Z,16Z)/18:3(9Z,12Z,15Z)) (SMP23659); De Novo Triacylglycerol Biosynthesis TG(22:1(13Z)/22:2(13Z,16Z)/18:4(6Z,9Z,12Z,15Z)) (SMP23660); De Novo Triacylglycerol Biosynthesis TG(22:1(13Z)/22:2(13Z,16Z)/20:2(11Z,14Z)) (SMP36899); De Novo Triacylglycerol Biosynthesis TG(22:1(13Z)/22:2(13Z,16Z)/20:3(8Z,11Z,14Z)) (SMP36900); De Novo Triacylglycerol Biosynthesis TG(22:1(13Z)/22:2(13Z,16Z)/20:4(5Z,8Z,11Z,14Z)) (SMP23655); De Novo Triacylglycerol Biosynthesis TG(22:1(13Z)/22:2(13Z,16Z)/20:4(8Z,11Z,14Z,17Z)) (SMP23661); De Novo Triacylglycerol Biosynthesis TG(22:1(13Z)/22:2(13Z,16Z)/20:5(5Z,8Z,11Z,14Z,17Z)) (SMP23662); De Novo Triacylglycerol Biosynthesis TG(22:1(13Z)/22:2(13Z,16Z)/22:1(13Z)) (SMP23651); De Novo Triacylglycerol Biosynthesis TG(22:1(13Z)/22:2(13Z,16Z)/22:2(13Z,16Z)) (SMP23656); De Novo Triacylglycerol Biosynthesis TG(22:1(13Z)/22:2(13Z,16Z)/22:4(7Z,10Z,13Z,16Z)) (SMP23657); De Novo Triacylglycerol Biosynthesis TG(22:1(13Z)/22:2(13Z,16Z)/22:5(4Z,7Z,10Z,13Z,16Z)) (SMP23658); De Novo Triacylglycerol Biosynthesis TG(22:1(13Z)/22:2(13Z,16Z)/22:5(7Z,10Z,13Z,16Z,19Z)) (SMP23663); De Novo Triacylglycerol Biosynthesis TG(22:1(13Z)/22:2(13Z,16Z)/22:6(4Z,7Z,10Z,13Z,16Z,19Z)) (SMP23664); De Novo Triacylglycerol Biosynthesis TG(22:1(13Z)/22:2(13Z,16Z)/24:1(15Z)) (SMP23652); De Novo Triacylglycerol Biosynthesis TG(22:1(13Z)/22:4(7Z,10Z,13Z,16Z)/18:2(9Z,12Z)) (SMP23667); De Novo Triacylglycerol Biosynthesis TG(22:1(13Z)/22:4(7Z,10Z,13Z,16Z)/18:3(6Z,9Z,12Z)) (SMP23668); De Novo Triacylglycerol Biosynthesis TG(22:1(13Z)/22:4(7Z,10Z,13Z,16Z)/18:3(9Z,12Z,15Z)) (SMP23673); De Novo Triacylglycerol Biosynthesis TG(22:1(13Z)/22:4(7Z,10Z,13Z,16Z)/18:4(6Z,9Z,12Z,15Z)) (SMP23674); De Novo Triacylglycerol Biosynthesis TG(22:1(13Z)/22:4(7Z,10Z,13Z,16Z)/20:2(11Z,14Z)) (SMP36901); De Novo Triacylglycerol Biosynthesis TG(22:1(13Z)/22:4(7Z,10Z,13Z,16Z)/20:3(8Z,11Z,14Z)) (SMP36902); De Novo Triacylglycerol Biosynthesis TG(22:1(13Z)/22:4(7Z,10Z,13Z,16Z)/20:4(5Z,8Z,11Z,14Z)) (SMP23669); De Novo Triacylglycerol Biosynthesis TG(22:1(13Z)/22:4(7Z,10Z,13Z,16Z)/20:4(8Z,11Z,14Z,17Z)) (SMP23675); De Novo Triacylglycerol Biosynthesis TG(22:1(13Z)/22:4(7Z,10Z,13Z,16Z)/20:5(5Z,8Z,11Z,14Z,17Z)) (SMP23676); De Novo Triacylglycerol Biosynthesis TG(22:1(13Z)/22:4(7Z,10Z,13Z,16Z)/22:1(13Z)) (SMP23665); De Novo Triacylglycerol Biosynthesis TG(22:1(13Z)/22:4(7Z,10Z,13Z,16Z)/22:2(13Z,16Z)) (SMP23670); De Novo Triacylglycerol Biosynthesis TG(22:1(13Z)/22:4(7Z,10Z,13Z,16Z)/22:4(7Z,10Z,13Z,16Z)) (SMP23671); De Novo Triacylglycerol Biosynthesis TG(22:1(13Z)/22:4(7Z,10Z,13Z,16Z)/22:5(4Z,7Z,10Z,13Z,16Z)) (SMP23672); De Novo Triacylglycerol Biosynthesis TG(22:1(13Z)/22:4(7Z,10Z,13Z,16Z)/22:5(7Z,10Z,13Z,16Z,19Z)) (SMP23677); De Novo Triacylglycerol Biosynthesis TG(22:1(13Z)/22:4(7Z,10Z,13Z,16Z)/22:6(4Z,7Z,10Z,13Z,16Z,19Z)) (SMP23678); De Novo Triacylglycerol Biosynthesis TG(22:1(13Z)/22:4(7Z,10Z,13Z,16Z)/24:1(15Z)) (SMP23666); De Novo Triacylglycerol Biosynthesis TG(22:1(13Z)/22:5(4Z,7Z,10Z,13Z,16Z)/18:2(9Z,12Z)) (SMP23681); De Novo Triacylglycerol Biosynthesis TG(22:1(13Z)/22:5(4Z,7Z,10Z,13Z,16Z)/18:3(6Z,9Z,12Z)) (SMP23682); De Novo Triacylglycerol Biosynthesis TG(22:1(13Z)/22:5(4Z,7Z,10Z,13Z,16Z)/18:3(9Z,12Z,15Z)) (SMP23687); De Novo Triacylglycerol Biosynthesis TG(22:1(13Z)/22:5(4Z,7Z,10Z,13Z,16Z)/18:4(6Z,9Z,12Z,15Z)) (SMP23688); De Novo Triacylglycerol Biosynthesis TG(22:1(13Z)/22:5(4Z,7Z,10Z,13Z,16Z)/20:2(11Z,14Z)) (SMP36903); De Novo Triacylglycerol Biosynthesis TG(22:1(13Z)/22:5(4Z,7Z,10Z,13Z,16Z)/20:3(8Z,11Z,14Z)) (SMP36904); De Novo Triacylglycerol Biosynthesis TG(22:1(13Z)/22:5(4Z,7Z,10Z,13Z,16Z)/20:4(5Z,8Z,11Z,14Z)) (SMP23683); De Novo Triacylglycerol Biosynthesis TG(22:1(13Z)/22:5(4Z,7Z,10Z,13Z,16Z)/20:4(8Z,11Z,14Z,17Z)) (SMP23689); De Novo Triacylglycerol Biosynthesis TG(22:1(13Z)/22:5(4Z,7Z,10Z,13Z,16Z)/20:5(5Z,8Z,11Z,14Z,17Z)) (SMP23690); De Novo Triacylglycerol Biosynthesis TG(22:1(13Z)/22:5(4Z,7Z,10Z,13Z,16Z)/22:1(13Z)) (SMP23679); De Novo Triacylglycerol Biosynthesis TG(22:1(13Z)/22:5(4Z,7Z,10Z,13Z,16Z)/22:2(13Z,16Z)) (SMP23684); De Novo Triacylglycerol Biosynthesis TG(22:1(13Z)/22:5(4Z,7Z,10Z,13Z,16Z)/22:4(7Z,10Z,13Z,16Z)) (SMP23685); De Novo Triacylglycerol Biosynthesis TG(22:1(13Z)/22:5(4Z,7Z,10Z,13Z,16Z)/22:5(4Z,7Z,10Z,13Z,16Z)) (SMP23686); De Novo Triacylglycerol Biosynthesis TG(22:1(13Z)/22:5(4Z,7Z,10Z,13Z,16Z)/22:5(7Z,10Z,13Z,16Z,19Z)) (SMP23691); De Novo Triacylglycerol Biosynthesis TG(22:1(13Z)/22:5(4Z,7Z,10Z,13Z,16Z)/22:6(4Z,7Z,10Z,13Z,16Z,19Z)) (SMP23692); De Novo Triacylglycerol Biosynthesis TG(22:1(13Z)/22:5(4Z,7Z,10Z,13Z,16Z)/24:1(15Z)) (SMP23680); De Novo Triacylglycerol Biosynthesis TG(22:1(13Z)/22:5(7Z,10Z,13Z,16Z,19Z)/18:2(9Z,12Z)) (SMP23751); De Novo Triacylglycerol Biosynthesis TG(22:1(13Z)/22:5(7Z,10Z,13Z,16Z,19Z)/18:3(6Z,9Z,12Z)) (SMP23752); De Novo Triacylglycerol Biosynthesis TG(22:1(13Z)/22:5(7Z,10Z,13Z,16Z,19Z)/18:3(9Z,12Z,15Z)) (SMP23757); De Novo Triacylglycerol Biosynthesis TG(22:1(13Z)/22:5(7Z,10Z,13Z,16Z,19Z)/18:4(6Z,9Z,12Z,15Z)) (SMP23758); De Novo Triacylglycerol Biosynthesis TG(22:1(13Z)/22:5(7Z,10Z,13Z,16Z,19Z)/20:2(11Z,14Z)) (SMP36905); De Novo Triacylglycerol Biosynthesis TG(22:1(13Z)/22:5(7Z,10Z,13Z,16Z,19Z)/20:3(8Z,11Z,14Z)) (SMP36906); De Novo Triacylglycerol Biosynthesis TG(22:1(13Z)/22:5(7Z,10Z,13Z,16Z,19Z)/20:4(5Z,8Z,11Z,14Z)) (SMP23753); De Novo Triacylglycerol Biosynthesis TG(22:1(13Z)/22:5(7Z,10Z,13Z,16Z,19Z)/20:4(8Z,11Z,14Z,17Z)) (SMP23759); De Novo Triacylglycerol Biosynthesis TG(22:1(13Z)/22:5(7Z,10Z,13Z,16Z,19Z)/20:5(5Z,8Z,11Z,14Z,17Z)) (SMP23760); De Novo Triacylglycerol Biosynthesis TG(22:1(13Z)/22:5(7Z,10Z,13Z,16Z,19Z)/22:1(13Z)) (SMP23749); De Novo Triacylglycerol Biosynthesis TG(22:1(13Z)/22:5(7Z,10Z,13Z,16Z,19Z)/22:2(13Z,16Z)) (SMP23754); De Novo Triacylglycerol Biosynthesis TG(22:1(13Z)/22:5(7Z,10Z,13Z,16Z,19Z)/22:4(7Z,10Z,13Z,16Z)) (SMP23755); De Novo Triacylglycerol Biosynthesis TG(22:1(13Z)/22:5(7Z,10Z,13Z,16Z,19Z)/22:5(4Z,7Z,10Z,13Z,16Z)) (SMP23756); De Novo Triacylglycerol Biosynthesis TG(22:1(13Z)/22:5(7Z,10Z,13Z,16Z,19Z)/22:5(7Z,10Z,13Z,16Z,19Z)) (SMP23761); De Novo Triacylglycerol Biosynthesis TG(22:1(13Z)/22:5(7Z,10Z,13Z,16Z,19Z)/22:6(4Z,7Z,10Z,13Z,16Z,19Z)) (SMP23762); De Novo Triacylglycerol Biosynthesis TG(22:1(13Z)/22:5(7Z,10Z,13Z,16Z,19Z)/24:1(15Z)) (SMP23750); De Novo Triacylglycerol Biosynthesis TG(22:1(13Z)/22:6(4Z,7Z,10Z,13Z,16Z,19Z)/18:2(9Z,12Z)) (SMP23765)